Fatty acid synthesis in Acinetobacter baumannii AB TG27335 (part 2 of 2)
Subsystem of AGORA2 Acinetobacter baumannii AB TG27335, a genome-scale metabolic model of Acinetobacter baumannii AB TG27335, version 2.01. It holds 131 reactions and 28 genes.

67. 6-methyl-octanoyl-ACPmalonyl-[acyl-carrier-protein] C-acyltransferase (decarboxylating) (3OAS6M8), EC 2.3.1.41
   6-methyl-octanoyl-ACP + proton + Malonyl-[acyl-carrier protein] -> 8-methyl-3-oxo-decanoyl-ACP + acyl carrier protein + Carbon dioxide  (cytosol)
   Genes: B783_RS0111370 and unknown gene

68. 8-methyl-3-oxo-decanoyl-ACPNADP+ oxidoreductase (3OAR8M10), EC 1.1.1.100
   8-methyl-3-oxo-decanoyl-ACP + proton + Nicotinamide adenine dinucleotide phosphate - reduced <-> 8-methyl-3-hydroxy-decanoyl-ACP + Nicotinamide adenine dinucleotide phosphate  (cytosol)
   Genes: B783_RS0118000 or B783_RS0100470 or B783_RS0117290 or B783_RS0118940 or B783_RS0118070

69. 8-methyl-3-hydroxy-decanoyl-ACP hydro-lyase (3HAD8M10), EC 4.2.1.59
   8-methyl-3-hydroxy-decanoyl-ACP -> 8-methyl-trans-dec-2-enoyl-ACP + Water  (cytosol)

70. 8-methyl-trans-dec-2-enoyl-ACPNAD+ oxidoreductase (A-specific) (EAR8M10x), EC 1.3.1.9
   8-methyl-trans-dec-2-enoyl-ACP + proton + Nicotinamide adenine dinucleotide - reduced -> 8-methyl-decanoyl-ACP + Nicotinamide adenine dinucleotide  (cytosol)
   Genes: B783_RS0105685

71. 8-methyl-decanoyl-ACPmalonyl-[acyl-carrier-protein] C-acyltransferase (decarboxylating) (3OAS8M10), EC 2.3.1.41
   8-methyl-decanoyl-ACP + proton + Malonyl-[acyl-carrier protein] -> 10-methyl-3-oxo-dodecanoyl-ACP + acyl carrier protein + Carbon dioxide  (cytosol)
   Genes: B783_RS0111370 and unknown gene

72. 10-methyl-3-oxo-dodecanoyl-ACPNADP+ oxidoreductase (3OAR10M12), EC 1.1.1.100
   10-methyl-3-oxo-dodecanoyl-ACP + proton + Nicotinamide adenine dinucleotide phosphate - reduced <-> 10-methyl-3-hydroxy-dodecanoyl-ACP + Nicotinamide adenine dinucleotide phosphate  (cytosol)
   Genes: B783_RS0118070 or B783_RS0118000 or B783_RS0117290 or B783_RS0100470 or B783_RS0118940

73. 10-methyl-3-hydroxy-dodecanoyl-ACP hydro-lyase (3HAD10M12), EC 4.2.1.59
   10-methyl-3-hydroxy-dodecanoyl-ACP -> 10-methyl-trans-dodec-2-enoyl-ACP + Water  (cytosol)

74. 10-methyl-trans-dodec-2-enoyl-ACPNAD+ oxidoreductase (A-specific) (EAR10M12x), EC 1.3.1.9
   10-methyl-trans-dodec-2-enoyl-ACP + proton + Nicotinamide adenine dinucleotide - reduced -> 10-methyl-dodecanoyl-ACP + Nicotinamide adenine dinucleotide  (cytosol)
   Genes: B783_RS0105685

75. 4-methyl-pentanoyl-ACPmalonyl-[acyl-carrier-protein] C-acyltransferase (decarboxylating) (3OAS4M5), EC 2.3.1.41
   4-methyl-pentanoyl-ACP + proton + Malonyl-[acyl-carrier protein] -> 6-methyl-3-oxo-heptanoyl-ACP + acyl carrier protein + Carbon dioxide  (cytosol)
   Genes: unknown gene and B783_RS0111370

76. 6-methyl-3-oxo-heptanoyl-ACPNADP+ oxidoreductase (3OAR6M7), EC 1.1.1.100
   6-methyl-3-oxo-heptanoyl-ACP + proton + Nicotinamide adenine dinucleotide phosphate - reduced <-> 6-methyl-3-hydroxy-heptanoyl-ACP + Nicotinamide adenine dinucleotide phosphate  (cytosol)
   Genes: B783_RS0118000 or B783_RS0117290 or B783_RS0100470 or B783_RS0118940 or B783_RS0118070

77. 3-oxoacyl-[acyl-carrier-protein] synthase (n-C6:0) (3OAS60), EC 2.3.1.41
   Butyryl-ACP (n-C4:0ACP) + proton + Malonyl-[acyl-carrier protein] -> 3-Oxohexanoyl-[acyl-carrier protein] + acyl carrier protein + Carbon dioxide  (cytosol)
   Genes: (B783_RS0111370 and unknown gene) or (B783_RS0115040 or B783_RS0100670)

78. 3-oxoacyl-[acyl-carrier-protein] reductase (n-C6:0) (3OAR60), EC 1.1.1.100
   3-Oxohexanoyl-[acyl-carrier protein] + proton + Nicotinamide adenine dinucleotide phosphate - reduced <-> (R)-3-Hydroxyhexanoyl-[acyl-carrier protein] + Nicotinamide adenine dinucleotide phosphate  (cytosol)
   Genes: B783_RS0118070 or B783_RS0118940 or B783_RS0117290 or B783_RS0100470 or B783_RS0118000

79. 3-hydroxyacyl-[acyl-carrier-protein] dehydratase (n-C6:0) (3HAD60), EC 4.2.1.59
   (R)-3-Hydroxyhexanoyl-[acyl-carrier protein] -> Water + trans-Hex-2-enoyl-[acyl-carrier protein]  (cytosol)

80. enoyl-[acyl-carrier-protein] reductase (NADH) (n-C6:0) (EAR60x), EC 1.3.1.9
   proton + Nicotinamide adenine dinucleotide - reduced + trans-Hex-2-enoyl-[acyl-carrier protein] -> Hexanoyl-ACP (n-C6:0ACP) + Nicotinamide adenine dinucleotide  (cytosol)
   Genes: B783_RS0105685

81. 3-oxoacyl-[acyl-carrier-protein] synthase (n-C8:0) (3OAS80), EC 2.3.1.41
   proton + Hexanoyl-ACP (n-C6:0ACP) + Malonyl-[acyl-carrier protein] -> 3-Oxooctanoyl-[acyl-carrier protein] + acyl carrier protein + Carbon dioxide  (cytosol)
   Genes: (B783_RS0111370 and unknown gene) or (B783_RS0115040 or B783_RS0100670)

82. 3-oxoacyl-[acyl-carrier-protein] reductase (n-C8:0) (3OAR80), EC 1.1.1.100
   3-Oxooctanoyl-[acyl-carrier protein] + proton + Nicotinamide adenine dinucleotide phosphate - reduced <-> (R)-3-Hydroxyoctanoyl-[acyl-carrier protein] + Nicotinamide adenine dinucleotide phosphate  (cytosol)
   Genes: B783_RS0118070 or B783_RS0118000 or B783_RS0117290 or B783_RS0100470 or B783_RS0118940

83. 3-hydroxyacyl-[acyl-carrier-protein] dehydratase (n-C8:0) (3HAD80), EC 4.2.1.59
   (R)-3-Hydroxyoctanoyl-[acyl-carrier protein] -> Water + trans-Oct-2-enoyl-[acyl-carrier protein]  (cytosol)

84. enoyl-[acyl-carrier-protein] reductase (NADH) (n-C8:0) (EAR80x), EC 1.3.1.9
   proton + Nicotinamide adenine dinucleotide - reduced + trans-Oct-2-enoyl-[acyl-carrier protein] -> Nicotinamide adenine dinucleotide + Octanoyl-ACP (n-C8:0ACP)  (cytosol)
   Genes: B783_RS0105685

85. 6-methyl-heptanoyl-ACPmalonyl-[acyl-carrier-protein] C-acyltransferase (decarboxylating) (3OAS6M7), EC 2.3.1.41
   6-methyl-heptanoyl-ACP + proton + Malonyl-[acyl-carrier protein] -> 8-methyl-3-oxo-nonanoyl-ACP + acyl carrier protein + Carbon dioxide  (cytosol)
   Genes: B783_RS0111370 and unknown gene

86. 8-methyl-3-oxo-nonanoyl-ACPNADP+ oxidoreductase (3OAR8M9), EC 1.1.1.100
   8-methyl-3-oxo-nonanoyl-ACP + proton + Nicotinamide adenine dinucleotide phosphate - reduced <-> 8-methyl-3-hydroxy-nonanoyl-ACP + Nicotinamide adenine dinucleotide phosphate  (cytosol)
   Genes: B783_RS0118070 or B783_RS0118940 or B783_RS0100470 or B783_RS0117290 or B783_RS0118000

87. 8-methyl-nonanoyl-ACPmalonyl-[acyl-carrier-protein] C-acyltransferase (decarboxylating) (3OAS8M9), EC 2.3.1.41
   8-methyl-nonanoyl-ACP + proton + Malonyl-[acyl-carrier protein] -> 10-methyl-3-oxo-undecanoyl-ACP + acyl carrier protein + Carbon dioxide  (cytosol)
   Genes: B783_RS0111370 and unknown gene

88. 10-methyl-3-oxo-undecanoyl-ACPNADP+ oxidoreductase (3OAR10M11), EC 1.1.1.100
   10-methyl-3-oxo-undecanoyl-ACP + proton + Nicotinamide adenine dinucleotide phosphate - reduced <-> 10-methyl-3-hydroxy-undecanoyl-ACP + Nicotinamide adenine dinucleotide phosphate  (cytosol)
   Genes: B783_RS0117290 or B783_RS0100470 or B783_RS0118000 or B783_RS0118940 or B783_RS0118070

89. beta-ketoacyl-ACP synthase (KAS14), EC 2.3.1.41
   Acetyl-ACP + proton + Malonyl-[acyl-carrier protein] -> acyl carrier protein + Acetoacetyl-ACP + Carbon dioxide  (cytosol)
   Genes: (unknown gene and B783_RS0111370) or (B783_RS0115040 or B783_RS0100670)

90. 3-oxoacyl-[acyl-carrier-protein] reductase (n-C4:0) (3OAR40), EC 1.1.1.100
   Acetoacetyl-ACP + proton + Nicotinamide adenine dinucleotide phosphate - reduced <-> (3R)-3-Hydroxyacyl-[acyl-carrier protein] + Nicotinamide adenine dinucleotide phosphate  (cytosol)
   Genes: B783_RS0118000 or B783_RS0117290 or B783_RS0100470 or B783_RS0118940 or B783_RS0118070

91. 3-hydroxyacyl-[acyl-carrier-protein] dehydratase (n-C4:0) (3HAD40), EC 4.2.1.59
   (3R)-3-Hydroxyacyl-[acyl-carrier protein] -> But-2-enoyl-[acyl-carrier protein] + Water  (cytosol)

92. enoyl-[acyl-carrier-protein] reductase (NADH) (n-C4:0) (EAR40x), EC 1.3.1.9
   But-2-enoyl-[acyl-carrier protein] + proton + Nicotinamide adenine dinucleotide - reduced -> Butyryl-ACP (n-C4:0ACP) + Nicotinamide adenine dinucleotide  (cytosol)
   Genes: B783_RS0105685

93. 12-methyl-trans-tridec-2-enoyl-ACPNAD+ oxidoreductase (A-specific) (EAR12M13x), EC 1.3.1.9
   12-methyl-trans-tridec-2-enoyl-ACP + proton + Nicotinamide adenine dinucleotide - reduced -> 12-methyl-tridecanoyl-ACP + Nicotinamide adenine dinucleotide  (cytosol)
   Genes: B783_RS0105685

94. 14-methyl-trans-pentadec-2-enoyl-ACPNAD+ oxidoreductase (A-specific) (EAR14M15x), EC 1.3.1.9
   14-methyl-trans-pentadec-2-enoyl-ACP + proton + Nicotinamide adenine dinucleotide - reduced -> 14-methyl-pentadecanoyl-ACP + Nicotinamide adenine dinucleotide  (cytosol)
   Genes: B783_RS0105685

95. enoyl-[acyl-carrier-protein] reductase (NADH) (n-C16:0) (EAR160x), EC 1.3.1.9
   proton + Nicotinamide adenine dinucleotide - reduced + trans-Hexadec-2-enoyl-[acyl-carrier protein] -> Nicotinamide adenine dinucleotide + Palmitoyl-ACP (n-C16:0ACP)  (cytosol)
   Genes: B783_RS0105685

96. 4-methyl-trans-pent-2-enoyl-ACPNAD+ oxidoreductase (A-specific) (EAR4M5x), EC 1.3.1.9
   4-methyl-trans-pent-2-enoyl-ACP + proton + Nicotinamide adenine dinucleotide - reduced -> 4-methyl-pentanoyl-ACP + Nicotinamide adenine dinucleotide  (cytosol)
   Genes: B783_RS0105685

97. 6-methyl-trans-hept-2-enoyl-ACPNAD+ oxidoreductase (A-specific) (EAR6M7x), EC 1.3.1.9
   6-methyl-trans-hept-2-enoyl-ACP + proton + Nicotinamide adenine dinucleotide - reduced -> 6-methyl-heptanoyl-ACP + Nicotinamide adenine dinucleotide  (cytosol)
   Genes: B783_RS0105685

98. 8-methyl-trans-non-2-enoyl-ACPNAD+ oxidoreductase (A-specific) (EAR8M9x), EC 1.3.1.9
   8-methyl-trans-non-2-enoyl-ACP + proton + Nicotinamide adenine dinucleotide - reduced -> 8-methyl-nonanoyl-ACP + Nicotinamide adenine dinucleotide  (cytosol)
   Genes: B783_RS0105685

99. 3-hydroxyacyl-CoA dehydratase (3-hydroxyisobutyryl-CoA) (ECOAH12), EC 4.2.1.17
   2-Methylprop-2-enoyl-CoA + Water -> (S)-3-Hydroxyisobutyryl-CoA  (cytosol)
   Genes: B783_RS0117935 or B783_RS0103105 or B783_RS0105510 or B783_RS0112520 or B783_RS0114935 or B783_RS0110695

100. 2-Methylprop-2-enoyl-CoA (2-Methylbut-2-enoyl-CoA) (ECOAH9), EC 4.2.1.17
   2-methylcrotonoyl-CoA(4-) + Water <-> (2S,3S)-3-hydroxy-2-methylbutanoyl-CoA(4-)  (cytosol)
   Genes: (B783_RS0114935 or B783_RS0110695 or B783_RS0112520 or B783_RS0105510 or B783_RS0103105 or B783_RS0117935) or B783_RS0119720

101. 3-hydroxyacyl-CoA dehydrogenase (2-Methylacetoacetyl-CoA) (HACD9), EC 1.1.1.35
   (2S,3S)-3-hydroxy-2-methylbutanoyl-CoA(4-) + Nicotinamide adenine dinucleotide <-> 2-methylacetoacetyl-CoA(4-) + proton + Nicotinamide adenine dinucleotide - reduced  (cytosol)
   Genes: (B783_RS0119720 or B783_RS0103105 or B783_RS0111940 or B783_RS0111040 or B783_RS0112545) and B783_RS0119720

102. Fatty-Acid- Coenzyme A Ligase (Tetradecanoate) (FACOAL140i), EC 6.2.1.3
   ATP + Coenzyme A + tetradecanoate (n-C14:0) -> AMP + Diphosphate + Tetradecanoyl-CoA (n-C14:0CoA)  (cytosol)
   Genes: B783_RS0112645 or B783_RS0103575 or B783_RS0108565

103. C160 Fatty Acid Activation (FACOAL160i), EC 6.2.1.3
   ATP + Coenzyme A + Hexadecanoate (n-C16:0) -> AMP + Palmitoyl-CoA (n-C16:0CoA) + Diphosphate  (cytosol)
   Genes: B783_RS0112645 or B783_RS0103575 or B783_RS0108565

104. Fatty-Acid- Coenzyme A Ligase (Hexadecenoate) (FACOAL161)
   ATP + Coenzyme A + Hexadecenoate (n-C16:1) <-> AMP + Hexadecenoyl-CoA (n-C16:1CoA) + Diphosphate  (cytosol)
   Genes: B783_RS0103575 or B783_RS0108565 or B783_RS0112645

105. C180 Fatty Acid Activation (FACOAL180i), EC 6.2.1.3
   ATP + Coenzyme A + octadecanoate (n-C18:0) -> AMP + Diphosphate + Stearoyl-CoA (n-C18:0CoA)  (cytosol)
   Genes: B783_RS0108565 or B783_RS0103575 or B783_RS0112645

106. C181 Fatty Acid Activation (FACOAL181i), EC 6.2.1.3
   ATP + Coenzyme A + octadecenoate (n-C18:1) -> AMP + Octadecenoyl-CoA (n-C18:1CoA) + Diphosphate  (cytosol)
   Genes: B783_RS0112645 or B783_RS0103575 or B783_RS0108565

107. fatty-acid--CoA ligase (ANTEISO15) (FACOALAI15), EC 6.2.1.3
   ATP + Coenzyme A + Fatty acid (Anteiso-C15:0) <-> fa4coa,Anteiso-C15:0 CoA Anteisopentadecanoyl-CoA + AMP + Diphosphate  (cytosol)
   Genes: B783_RS0108565 or B783_RS0103575 or B783_RS0112645

108. fatty-acid--CoA ligase (ANTEISO17) (FACOALAI17), EC 6.2.1.3
   ATP + Coenzyme A + Fatty acid (Anteiso-C17:0) <-> fa12coa,Anteiso-C17:0 CoA Anteisoheptadecanoyl-CoA + AMP + Diphosphate  (cytosol)
   Genes: B783_RS0103575 or B783_RS0108565 or B783_RS0112645

109. fatty-acid--CoA ligase (ISO14) (FACOALI14), EC 6.2.1.3
   ATP + Coenzyme A + Fatty acid (Iso-C14:0) <-> AMP + fa1coa,Iso-C14:0 CoA Isotetradecanoyl-CoA + Diphosphate  (cytosol)
   Genes: B783_RS0112645 or B783_RS0103575 or B783_RS0108565

110. fatty-acid--CoA ligase (ISO15) (FACOALI15), EC 6.2.1.3
   ATP + Coenzyme A + Fatty acid (Iso-C15:0) <-> AMP + fa3coa,Iso-C15:0 CoA Isopentadecanoyl-CoA + Diphosphate  (cytosol)
   Genes: B783_RS0108565 or B783_RS0103575 or B783_RS0112645

111. fatty-acid--CoA ligase (ISO16) (FACOALI16), EC 6.2.1.3
   ATP + Coenzyme A + Fatty acid (iso-C16:0) <-> AMP + fa6coa,Iso-C16:0 CoA Isohexadecanoyl-CoA + Diphosphate  (cytosol)
   Genes: B783_RS0108565 or B783_RS0103575 or B783_RS0112645

112. fatty-acid--CoA ligase (ISO17) (FACOALI17), EC 6.2.1.3
   ATP + Coenzyme A + Fatty acid (Iso-C17:0) <-> AMP + fa11coa, Iso-C17:0 CoA Isoheptadecanoyl-CoA + Diphosphate  (cytosol)
   Genes: B783_RS0112645 or B783_RS0103575 or B783_RS0108565

113. 3-hydroxyacyl-CoA dehydrogenase (acetoacetyl-CoA) (HACD1), EC 1.1.1.35
   Acetoacetyl-CoA + proton + Nicotinamide adenine dinucleotide - reduced <-> (S)-3-hydroxybutanoyl-CoA(4-) + Nicotinamide adenine dinucleotide  (cytosol)
   Genes: (B783_RS0112545 or B783_RS0111940 or B783_RS0111040 or B783_RS0103105 or B783_RS0119720) and B783_RS0119720

114. 3-hydroxyacyl-CoA dehydratase (3-hydroxybutanoyl-CoA) (ECOAH1), EC 4.2.1.17
   (S)-3-hydroxybutanoyl-CoA(4-) <-> crotonoyl-CoA(4-) + Water  (cytosol)
   Genes: B783_RS0112520 or B783_RS0114935 or B783_RS0110695 or B783_RS0117935 or B783_RS0103105 or B783_RS0105510

115. 3-hydroxyacyl-CoA dehydrogenase (3-oxohexanoyl-CoA) (HACD2), EC 1.1.1.35
   3-Oxohexanoyl-CoA + proton + Nicotinamide adenine dinucleotide - reduced <-> (S)-3-Hydroxyhexanoyl-CoA + Nicotinamide adenine dinucleotide  (cytosol)
   Genes: B783_RS0119720 and (B783_RS0119720 or B783_RS0103105 or B783_RS0111940 or B783_RS0111040 or B783_RS0112545)

116. 3-hydroxyacyl-CoA dehydrogenase (3-oxooctanoyl-CoA) (HACD3), EC 1.1.1.35
   3-Oxooctanoyl-CoA + proton + Nicotinamide adenine dinucleotide - reduced <-> (S)-3-Hydroxyoctanoyl-CoA + Nicotinamide adenine dinucleotide  (cytosol)
   Genes: B783_RS0119720 and (B783_RS0112545 or B783_RS0119720 or B783_RS0103105 or B783_RS0111940 or B783_RS0111040)

117. 3-hydroxyacyl-CoA dehydratase (3-hydroxyoctanoyl-CoA) (ECOAH3), EC 4.2.1.17
   (S)-3-Hydroxyoctanoyl-CoA <-> Water + trans-Oct-2-enoyl-CoA  (cytosol)
   Genes: B783_RS0117935 or B783_RS0103105 or B783_RS0105510 or B783_RS0112520 or B783_RS0114935 or B783_RS0110695

118. acyl-CoA dehydrogenase (octanoyl-CoA), reversed (ACOAD3rev), EC 1.3.8.7, 1.3.8.8
   proton + Nicotinamide adenine dinucleotide - reduced + trans-Oct-2-enoyl-CoA -> Nicotinamide adenine dinucleotide + Octanoyl-CoA (n-C8:0CoA)  (cytosol)
   Genes: B783_RS0106925 or B783_RS0114900 or B783_RS0104735 or B783_RS0119010 or B783_RS0101195 or B783_RS0100910

119. 3-hydroxyacyl-CoA dehydrogenase (3-oxodecanoyl-CoA) (HACD4), EC 1.1.1.35
   3-Oxodecanoyl-CoA + proton + Nicotinamide adenine dinucleotide - reduced <-> (S)-3-Hydroxydecanoyl-CoA + Nicotinamide adenine dinucleotide  (cytosol)
   Genes: (B783_RS0103105 or B783_RS0119720 or B783_RS0111940 or B783_RS0111040 or B783_RS0112545) and B783_RS0119720

120. 3-hydroxyacyl-CoA dehydratase (3-hydroxydecanoyl-CoA) (ECOAH4), EC 4.2.1.17
   (S)-3-Hydroxydecanoyl-CoA <-> trans-Dec-2-enoyl-CoA + Water  (cytosol)
   Genes: B783_RS0117935 or B783_RS0103105 or B783_RS0105510 or B783_RS0112520 or B783_RS0114935 or B783_RS0110695

121. acyl-CoA dehydrogenase (decanoyl-CoA), reversed (ACOAD4rev), EC 1.3.8.7, 1.3.8.8
   trans-Dec-2-enoyl-CoA + proton + Nicotinamide adenine dinucleotide - reduced -> Decanoyl-CoA (n-C10:0CoA) + Nicotinamide adenine dinucleotide  (cytosol)
   Genes: B783_RS0114900 or B783_RS0104735 or B783_RS0106925 or B783_RS0100910 or B783_RS0101195 or B783_RS0119010

122. 3-hydroxyacyl-CoA dehydrogenase (3-oxododecanoyl-CoA) (HACD5), EC 1.1.1.35
   3-Oxododecanoyl-CoA + proton + Nicotinamide adenine dinucleotide - reduced <-> (S)-3-Hydroxydodecanoyl-CoA + Nicotinamide adenine dinucleotide  (cytosol)
   Genes: (B783_RS0111040 or B783_RS0111940 or B783_RS0119720 or B783_RS0103105 or B783_RS0112545) and B783_RS0119720

123. 3-hydroxyacyl-CoA dehydratase (3-hydroxydodecanoyl-CoA) (ECOAH5), EC 4.2.1.17
   (S)-3-Hydroxydodecanoyl-CoA <-> trans-Dodec-2-enoyl-CoA + Water  (cytosol)
   Genes: B783_RS0114935 or B783_RS0110695 or B783_RS0112520 or B783_RS0103105 or B783_RS0105510 or B783_RS0117935

124. acyl-CoA dehydrogenase (dodecanoyl-CoA), reversed (ACOAD5rev), EC 1.3.8.7, 1.3.8.8
   trans-Dodec-2-enoyl-CoA + proton + Nicotinamide adenine dinucleotide - reduced -> Dodecanoyl-CoA (n-C12:0CoA) + Nicotinamide adenine dinucleotide  (cytosol)
   Genes: B783_RS0106925 or B783_RS0114900 or B783_RS0104735 or B783_RS0101195 or B783_RS0100910 or B783_RS0119010

125. 3-hydroxyacyl-CoA dehydrogenase (3-oxotetradecanoyl-CoA) (HACD6), EC 1.1.1.35
   3-Oxotetradecanoyl-CoA + proton + Nicotinamide adenine dinucleotide - reduced <-> (S)-3-Hydroxytetradecanoyl-CoA + Nicotinamide adenine dinucleotide  (cytosol)
   Genes: B783_RS0119720 and (B783_RS0103105 or B783_RS0119720 or B783_RS0111940 or B783_RS0111040 or B783_RS0112545)

126. 3-hydroxyacyl-CoA dehydratase (3-hydroxytetradecanoyl-CoA) (ECOAH6), EC 4.2.1.17
   (S)-3-Hydroxytetradecanoyl-CoA <-> Water + trans-Tetradec-2-enoyl-CoA  (cytosol)
   Genes: B783_RS0117935 or B783_RS0103105 or B783_RS0105510 or B783_RS0112520 or B783_RS0110695 or B783_RS0114935

127. acyl-CoA dehydrogenase (tetradecanoyl-CoA), reversed (ACOAD6rev), EC 1.3.8.7, 1.3.8.8
   proton + Nicotinamide adenine dinucleotide - reduced + trans-Tetradec-2-enoyl-CoA -> Nicotinamide adenine dinucleotide + Tetradecanoyl-CoA (n-C14:0CoA)  (cytosol)
   Genes: B783_RS0119010 or B783_RS0101195 or B783_RS0100910 or B783_RS0106925 or B783_RS0114900 or B783_RS0104735

128. 3-hydroxyacyl-CoA dehydrogenase (3-oxohexadecanoyl-CoA) (HACD7), EC 1.1.1.35
   3-oxopalmitoyl-CoA(4-) + proton + Nicotinamide adenine dinucleotide - reduced <-> (S)-3-Hydroxyhexadecanoyl-CoA + Nicotinamide adenine dinucleotide  (cytosol)
   Genes: B783_RS0119720 and (B783_RS0112545 or B783_RS0103105 or B783_RS0119720 or B783_RS0111940 or B783_RS0111040)

129. 3-hydroxyacyl-CoA dehydratase (3-hydroxyhexadecanoyl-CoA) (ECOAH7), EC 4.2.1.17
   (S)-3-Hydroxyhexadecanoyl-CoA <-> Water + trans-Hexadec-2-enoyl-CoA  (cytosol)
   Genes: B783_RS0103105 or B783_RS0105510 or B783_RS0117935 or B783_RS0114935 or B783_RS0110695 or B783_RS0112520

130. acyl-CoA dehydrogenase (hexadecanoyl-CoA), irreversible (ACOAD7i), EC 1.3.8.7, 1.3.8.8
   proton + trans-Hexadec-2-enoyl-CoA + Nicotinamide adenine dinucleotide - reduced -> Nicotinamide adenine dinucleotide + Palmitoyl-CoA (n-C16:0CoA)  (cytosol)
   Genes: B783_RS0119010 or B783_RS0100910 or B783_RS0101195 or B783_RS0106925 or B783_RS0114900 or B783_RS0104735

131. 3-hydroxyadipyl-CoA dehydrogenase (NADH) (HADPCOADH3), EC 1.1.1.35
   (3S)-3-Hydroxyadipyl-CoA + Nicotinamide adenine dinucleotide -> proton + Nicotinamide adenine dinucleotide - reduced + 3-Oxoadipyl-CoA  (cytosol)
   Genes: B783_RS0119720 and (B783_RS0119720 or B783_RS0103105 or B783_RS0111040 or B783_RS0111940 or B783_RS0112545)